One subsystem of Andres (Talon-Jost/SynCom), a genome-scale metabolic model of an organism or community that the file does not name: 3 reactions and 5 genes.

- ATP + CoA + Acetate -> PPi + H+ + AMP + Acetyl-CoA in the cytosol. Acetate:CoA ligase (AMP-forming) (EC 6.2.1.1), encoded by gnl_DSMZ_unitig_0_quiver_consensus_3045587_3047449 or gnl_DSMZ_unitig_0_quiver_consensus_3622941_3621409 or gnl_DSMZ_unitig_0_quiver_consensus_4134854_4136794 or gnl_DSMZ_unitig_0_quiver_consensus_5189899_5187956 or gnl_DSMZ_unitig_0_quiver_consensus_6034804_6036738.
- ATP + Acetate -> PPi + Acetyl adenylate in the cytosol. ATP:acetate adenylyltransferase (EC 6.2.1.1), encoded by gnl_DSMZ_unitig_0_quiver_consensus_3045587_3047449 or gnl_DSMZ_unitig_0_quiver_consensus_3622941_3621409 or gnl_DSMZ_unitig_0_quiver_consensus_4134854_4136794 or gnl_DSMZ_unitig_0_quiver_consensus_5189899_5187956 or gnl_DSMZ_unitig_0_quiver_consensus_6034804_6036738.
- CoA + Acetyl adenylate -> H+ + AMP + Acetyl-CoA in the cytosol. acetyl adenylate:CoA acetyltransferase (EC 6.2.1.1), encoded by gnl_DSMZ_unitig_0_quiver_consensus_3045587_3047449 or gnl_DSMZ_unitig_0_quiver_consensus_3622941_3621409 or gnl_DSMZ_unitig_0_quiver_consensus_4134854_4136794 or gnl_DSMZ_unitig_0_quiver_consensus_5189899_5187956 or gnl_DSMZ_unitig_0_quiver_consensus_6034804_6036738.

Genes: gnl_DSMZ_unitig_0_quiver_consensus_3045587_3047449, gnl_DSMZ_unitig_0_quiver_consensus_3622941_3621409, gnl_DSMZ_unitig_0_quiver_consensus_4134854_4136794, gnl_DSMZ_unitig_0_quiver_consensus_5189899_5187956, gnl_DSMZ_unitig_0_quiver_consensus_6034804_6036738

Subsystem: adlupulone and adhumulone biosynthesis